# Folate transport and metabolism - Salmonella enterica subsp. arizonae
KEGG pathway ses04981
Organism: Salmonella enterica subsp. arizonae (Prokaryotes > Bacteria > Enterobacteria > Salmonella)
Derived from the reference map by orthology, which does not show that the pathway is active here.
Class: Organismal Systems > Digestive system

Genes:
* SARI_04589: hypothetical protein [K01934; EC 6.3.3.2]
* SARI_02917: hypothetical protein [K00287; EC 1.5.1.3]
* SARI_00322: hypothetical protein [K00600; EC 2.1.2.1]
* SARI_04659: hypothetical protein [K00560; EC 2.1.1.45]
* SARI_03468: hypothetical protein [K00548; EC 2.1.1.13]
